AGORA 1.03 Desulfovibrio desulfuricans subsp. desulfuricans DSM 642: Nitrogen metabolism
Organism: Desulfovibrio desulfuricans subsp. desulfuricans DSM 642
3 reactions and 6 genes.

reaction | equation | compartment | EC | gene rule | PMID
NIT_n1p4: Nitrogenase | 16 ATP + 8 Reduced ferredoxin + 16 H2O + 2 Nitrogen => 16 ADP + 8 Oxidized ferredoxin + 2 Hydrogen + 12 H+ + 4 Ammonium + 16 phosphate | cytosol | - | g.207114.CDS.2804 or g.207114.CDS.2474 or g.207114.CDS.2355 | -
NO3R1: Nitrate reductase (Ubiquinol-8) | 2 H+ [cytosol] + Nitrate [cytosol] + Ubiquinol-8 [cytosol] => H2O [cytosol] + 2 H+ [extracellular space] + Nitrite [cytosol] + Ubiquinone-8 [cytosol] | several | - | g.207114.CDS.2581 or (unknown gene and g.207114.CDS.2319 and unknown gene and g.207114.CDS.2346) | -
NO3R2: Nitrate reductase (Menaquinol-8) | 2 H+ [cytosol] + Menaquinol 8 [cytosol] + Nitrate [cytosol] => H2O [cytosol] + 2 H+ [extracellular space] + Menaquinone 8 [cytosol] + Nitrite [cytosol] | several | - | g.207114.CDS.2581 | -

Genes: g.207114.CDS.2804, g.207114.CDS.2474, g.207114.CDS.2355, g.207114.CDS.2581, g.207114.CDS.2319, g.207114.CDS.2346